Listeria_monocytogenes_SLCC_2540 (opencobra/cobratoolbox): Phenylalanine metabolism
Organism: Listeria monocytogenes
11 reactions and 13 genes.

1. 3-deoxy-D-arabino-heptulosonate 7-phosphate synthetase, EC 2.5.1.54
   Water + Phosphoenolpyruvate + D-Erythrose 4-phosphate → hydrogenphosphate + 2-Dehydro-3-deoxy-D-arabino-heptonate 7-phosphate  (cytosol)
   Genes: 879089.6.peg.1680

2. 3-dehydroquinate synthase, EC 4.2.3.4
   2-Dehydro-3-deoxy-D-arabino-heptonate 7-phosphate → hydrogenphosphate + 3-Dehydroquinate  (cytosol)
   Genes: 879089.6.peg.2008

3. 3-dehydroquinate dehydratase, irreversible, EC 4.2.1.10
   3-Dehydroquinate → Water + 3-Dehydroshikimate  (cytosol)
   Genes: 879089.6.peg.496

4. shikimate dehydrogenase, EC 1.1.1.25, 1.1.1.282
   proton + Nicotinamide adenine dinucleotide phosphate - reduced + 3-Dehydroshikimate ⇌ Nicotinamide adenine dinucleotide phosphate + Shikimate  (cytosol)
   Genes: (879089.6.peg.2333 or 879089.6.peg.495) or 879089.6.peg.1571

5. shikimate kinase, EC 2.7.1.71
   ATP + Shikimate → proton + ADP + Shikimate 5-phosphate  (cytosol)
   Genes: 879089.6.peg.1830

6. 3-phosphoshikimate 1-carboxyvinyltransferase, EC 2.5.1.19
   Phosphoenolpyruvate + Shikimate 5-phosphate ⇌ hydrogenphosphate + 5-O-(1-Carboxyvinyl)-3-phosphoshikimate  (cytosol)
   Genes: 879089.6.peg.2004

7. chorismate synthase, EC 4.2.3.5
   5-O-(1-Carboxyvinyl)-3-phosphoshikimate → hydrogenphosphate + chorismate  (cytosol)
   Genes: 879089.6.peg.2009

8. chorismate mutase, EC 5.4.99.5
   chorismate → Prephenate  (cytosol)
   Genes: 879089.6.peg.1680 or 879089.6.peg.2007

9. L-arogenate:2-oxoglutarate aminotransferase
   Oxaloacetate + L-Arogenate ⇌ L-aspartate(1-) + Prephenate  (cytosol)
   Genes: 879089.6.peg.2006 or 879089.6.peg.2405

10. prephenate dehydratase, EC 4.2.1.51, 4.2.1.91
   proton + Prephenate → Water + carbon dioxide + keto-phenylpyruvate  (cytosol)
   Genes: 879089.6.peg.1617

11. phenylalanine transaminase, EC 2.6.1.1, 2.6.1.5, 2.6.1.57
   2-Oxoglutarate + L-phenylalanine ⇌ L-glutamate(1-) + keto-phenylpyruvate  (cytosol)
   Genes: 879089.6.peg.2006 and (879089.6.peg.2405 or 879089.6.peg.2006)

Genes: 879089.6.peg.1680, 879089.6.peg.2007, 879089.6.peg.2009, 879089.6.peg.2008, 879089.6.peg.496, 879089.6.peg.2006, 879089.6.peg.2405, 879089.6.peg.1617, 879089.6.peg.2004, 879089.6.peg.2333, 879089.6.peg.495, 879089.6.peg.1571, 879089.6.peg.1830